One subsystem of Th17_Cell_SpecificModel (HelikarLab/COMO), a genome-scale metabolic model of Homo sapiens: 9 reactions and 12 genes.

1. Galactokinase, EC 2.7.1.6
   ATP + D-Galactose => ADP + (2R,3R,4S,5R,6R)-3,4,5-Trihydroxy-6-(Hydroxymethyl)Oxan-2-Yl Phosphate + H+  (cytoplasm)
   Genes: GALK1 or GALK2
   Note: INVALID ECO TERM: IFH

2. Galactose-1-Phosphate Uridylyltransferase, EC 2.7.7.12
   (2R,3R,4S,5R,6R)-3,4,5-Trihydroxy-6-(Hydroxymethyl)Oxan-2-Yl Phosphate + H+ + Uridine-5'-TrIphosphate <=> Diphosphate + Uridine-5'-Diphosphate-D-Galactose  (cytoplasm)
   Genes: GALT

3. UDPglucose 4-Epimerase, EC 5.1.3.2
   Uridine-5'-Diphosphate-Glucose <=> Uridine-5'-Diphosphate-D-Galactose  (cytoplasm)
   Genes: GALE
   Note: used yeast system to overexpress gene to determine mutant  kinetic properties

4. UDPglucose-Hexose-1-Phosphate Uridylyltransferase, EC 2.7.7.12
   (2R,3R,4S,5R,6R)-3,4,5-Trihydroxy-6-(Hydroxymethyl)Oxan-2-Yl Phosphate + Uridine-5'-Diphosphate-Glucose <=> D-Glucose 1-Phosphate + Uridine-5'-Diphosphate-D-Galactose  (cytoplasm)
   Genes: GALT

5. UTP-Glucose-1-Phosphate Uridylyltransferase, EC 2.7.7.9
   D-Glucose 1-Phosphate + H+ + Uridine-5'-TrIphosphate <=> Diphosphate + Uridine-5'-Diphosphate-Glucose  (cytoplasm)
   Genes: UGP2

6. D-Galactose:NADP+ 1-Oxidoreductase, EC 1.1.1.21
   D-Galactose + H+ + NADPH <=> Galactitol + NADP+  (cytoplasm)
   Genes: AKR1B1 or AKR1A1

7. Lactose: (Acceptor) 3-Oxidoreductase, EC 1.1.99.13
   Lactose + NAD+ <=> 3-Ketolactose + H+ + NADH  (extracellular)

8. Fructose-Bisphosphate Aldolase, EC 4.1.2.13
   D-Tagatofuranose 6-Phosphate <=> Dihydroxyacetone Phosphate + D-Glyceraldehyde  (cytoplasm)
   Genes: ALDOC or ALDOB or ALDOA

9. B-Galactosidase, Extracellular, EC 3.2.1.23
   H2O + Lactose => D-Galactose + D-Glucose  (extracellular)
   Genes: LCT or GLB1
   Note: Some enzymes in this group hydrolyse a-L-arabinosides; some animal enzymes also hydrolyse b-D-fucosides and b-D-glucosides; cf. EC 3.2.1.108 lactase

Genes: GALK1, GALK2, AKR1B1, AKR1A1, GALT, UGP2, ALDOC, ALDOB, ALDOA, LCT, GLB1, GALE

Subsystem: Galactose metabolism